. (ModelSEED/MicrobiomeNotebooks): Folate biosynthesis
Organism: an organism or community that the file does not name
17 reactions and 23 genes.
The model file names no subsystems; reactions are grouped by the subsystem or pathway that their identifiers have in BiGG, VMH, KEGG or MetaCyc, so a group may be only a fragment of its pathway.

- L-Glutamine + Chorismate ⇌ L-Glutamate + ADC in the cytosol. chorismate:L-glutamine aminotransferase (EC 2.6.1.85), encoded by HPMDBE_03905 and HPMDBE_07005.
- ATP + L-Glutamate + Dihydropteroate → ADP + Phosphate + H+ + Dihydrofolate in the cytosol. 7,8-dihydropteroate:L-glutamate ligase (ADP-forming) (EC 6.3.2.12, 6.3.2.17), encoded by HPMDBE_04560 and HPMDBE_04560.
- ATP + L-Glutamate + Tetrahydrofolate → ADP + Phosphate + H+ + THF-L-glutamate in the cytosol. Tetrahydrofolate:L-glutamate gamma-ligase (ADP-forming) (EC 6.3.2.17), encoded by HPMDBE_04560.
- ADC → Pyruvate + H+ + ABEE in the cytosol. 4-amino-4-deoxychorismate pyruvate-lyase (EC 4.1.3.38), encoded by HPMDBE_07000 or HPMDBE_10465.
- ABEE + 2-Amino-4-hydroxy-6-hydroxymethyl-7-8-dihydropteridinediphosphate → PPi + H+ + Dihydropteroate in the cytosol. 2-amino-4-hydroxy-6-hydroxymethyl-7,8-dihydropteridine-diphosphate:4-aminobenzoate 2-amino-4-hydroxydihydropteridine-6-methenyltransferase (EC 2.5.1.15), encoded by HPMDBE_19175 or HPMDBE_13495.
- ABEE + 6-hydroxymethyl dihydropterin ⇌ H2O + Dihydropteroate in the cytosol. 2-amino-4-hydroxy-6-hydroxymethyl-7,8-dihydropteridine:4-aminobenzoate 2-amino-4-hydroxydihydropteridine-6-methenyltransferase (EC 2.5.1.15), encoded by HPMDBE_19175 or HPMDBE_13495.
- H2O + GTP → Formamidopyrimidine nucleoside triphosphate in the cytosol. GTP 8,9-hydrolase (EC 3.5.4.16), encoded by HPMDBE_08770 or HPMDBE_15995.
- H2O + Formamidopyrimidine nucleoside triphosphate ⇌ Formate + H+ + 2,5-Diaminopyrimidine nucleoside triphosphate in the cytosol. formamidopyrimidine nucleoside triphosphate amidohydrolase (EC 3.5.4.16), encoded by HPMDBE_08770 or HPMDBE_15995.
- 2,5-Diaminopyrimidine nucleoside triphosphate ⇌ 2,5-Diamino-6-(5'-triphosphoryl-3',4'-trihydroxy-2'-oxopentyl)- amino-4-oxopyrimidine in the cytosol. 2,5-Diaminopyrimidine nucleoside triphosphate mutase (EC 3.5.4.16), encoded by HPMDBE_08770 or HPMDBE_15995 or HPMDBE_17365.
- 2,5-Diamino-6-(5'-triphosphoryl-3',4'-trihydroxy-2'-oxopentyl)- amino-4-oxopyrimidine → H2O + 7,8-Dihydroneopterin 3'-triphosphate in the cytosol. 2-Amino-4-hydroxy-6-(erythro-1,2,3-trihydroxypropyl) dihydropteridine triphosphate hydrolase (EC 3.5.4.16), encoded by HPMDBE_08770 or HPMDBE_15995 or HPMDBE_08060.
- 3 H2O + 7,8-Dihydroneopterin 3'-triphosphate → 3 Phosphate + 3 H+ + Dihydroneopterin in the cytosol. 2-Amino-4-hydroxy-6-(erythro-1,2,3-trihydroxypropyl) dihydropteridine triphosphate phosphohydrolase (alkaline optimum) (EC 3.1.3.1), encoded by HPMDBE_03280 or HPMDBE_05210 or HPMDBE_09795 or HPMDBE_18395 or HPMDBE_18405.
- Dihydroneopterin ⇌ Glycolaldehyde + 6-hydroxymethyl dihydropterin in the cytosol. 2-amino-4-hydroxy-6-(D-erythro-1,2,3-trihydroxypropyl)-7,8-dihydropteridine glycolaldehyde-lyase (EC 4.1.2.25), encoded by HPMDBE_00025.
- ATP + 6-hydroxymethyl dihydropterin → AMP + H+ + 2-Amino-4-hydroxy-6-hydroxymethyl-7-8-dihydropteridinediphosphate in the cytosol. ATP:2-amino-4-hydroxy-6-hydroxymethyl-7,8-dihydropteridine 6'-pyrophosphotransferase (EC 2.7.6.3), encoded by HPMDBE_13495.
- H2O + 7,8-Dihydroneopterin 3'-triphosphate ⇌ H+ + Acetaldehyde + Triphosphate + 2-amino-4-oxo-3,4,5,6,7,8-hexahydropteridine-6-carboxylate in the cytosol. 7,8-dihydroneopterin 3'-triphosphate acetaldehyde-lyase (6-carboxy-5,6,7,8-tetrahydropterin and triphosphate-forming) (EC 4.1.2.50), encoded by HPMDBE_07520 or HPMDBE_08780.
- H+ + 2-amino-4-oxo-3,4,5,6,7,8-hexahydropteridine-6-carboxylate → NH3 + 2-amino-4-oxo-4,7-dihydro-3H-pyrrolo[2,3-d]pyrimidine-5-carboxylate in the cytosol. 6-carboxy-5,6,7,8-tetrahydropterin ammonia-lyase (EC 4.3.99.3), encoded by HPMDBE_07525 or HPMDBE_08775.
- ATP + NH3 + 2-amino-4-oxo-4,7-dihydro-3H-pyrrolo[2,3-d]pyrimidine-5-carboxylate → H2O + ADP + Phosphate + H+ + 7-Cyano-7-deazaguanine in the cytosol. 7-carboxy-7-carbaguanine:ammonia ligase (ADP-forming) (EC 6.3.4.20), encoded by HPMDBE_22115.
- 2 NADP + Base Q ⇌ 2 NADPH + 3 H+ + 7-Cyano-7-deazaguanine in the cytosol. 7-aminomethyl-7-carbaguanine:NADP+ oxidoreductase (EC 1.7.1.13), encoded by HPMDBE_22120.